AGORA2 Escherichia coli P0299917 9: Pyrimidine synthesis
Organism: Escherichia coli P0299917 9
23 reactions and 17 genes.

1. Carbamoyl-Phosphate Synthase (Glutamine-Hydrolysing), EC 6.3.5.5
   2 ATP + L-glutamine + H2O + Bicarbonate => 2 ADP + Carbamoyl phosphate + L-glutamate + 2 H+ + phosphate  (cytosol)
   Genes: 1116055.3.504_4.peg or 1116055.3.505_1.peg
   Rhea 18636; KEGG R00575; MetaNetX MNXR96485

2. aspartate carbamoyltransferase, EC 2.1.3.2
   L-aspartate + Carbamoyl phosphate => N-Carbamoyl-L-aspartate + H+ + phosphate  (cytosol)
   Genes: 1116055.3.5244_5.peg
   Rhea 20016; KEGG R01397; MetaNetX MNXR96080

3. Dihydroorotase, EC 3.5.2.3
   (S)-dihydroorotate + H2O <=> N-Carbamoyl-L-aspartate + H+  (cytosol)
   Genes: 1116055.3.1816_6.peg
   Rhea 24299; KEGG R01993; MetaNetX MNXR97428

4. CTP Synthase (Glutamine), EC 6.3.4.2
   ATP + L-glutamine + H2O + UTP => ADP + CTP + L-glutamate + 2 H+ + phosphate  (cytosol)
   Genes: 1116055.3.3588_19.peg
   Rhea 26429; KEGG R00573; MetaNetX MNXR96945

5. dihydoorotic acid dehydrogenase (quinone8), EC 1.3.5.2
   (S)-dihydroorotate + Ubiquinone-8 => Orotate + Ubiquinol-8  (cytosol)
   Genes: 1116055.3.1564_7.peg
   MetaNetX MNXR68704

6. Orotidine-5-phosphate pyrophosphate phosphoribosyltransferase, EC 2.4.2.10
   Orotate + 5-Phospho-alpha-D-ribose 1-diphosphate => Orotidine 5-phosphate + Diphosphate  (cytosol)
   Genes: 1116055.3.4555_13.peg
   MetaNetX MNXR69599

7. Orotidine-5-Phosphate Decarboxylase, EC 4.1.1.23
   H+ + Orotidine 5-phosphate => CO2 + UMP  (cytosol)
   Genes: 1116055.3.2026_14.peg
   Rhea 11599; KEGG R00965; MetaNetX MNXR102190

8. dihydroorotic acid (menaquinone-8), EC 1.3.5.2
   (S)-dihydroorotate + Menaquinone 8 => Menaquinol 8 + Orotate  (cytosol)
   Genes: 1116055.3.1564_7.peg
   MetaNetX MNXR26702

9. Uridine Kinase (ATP:Uridine), EC 2.7.1.213, 2.7.1.48
   ATP + Uridine => ADP + H+ + UMP  (cytosol)
   Genes: ECP02999179_RS14695
   KEGG R00964; MetaNetX MNXR105162

10. cytidine kinase (dCTP:Cytidine), EC 2.7.1.48
   Cytidine + dCTP => CMP + dCDP + H+  (cytosol)
   Genes: ECP02999179_RS14695
   MetaNetX MNXR73903

11. cytidine kinase (dUTP:Cytidine), EC 2.7.1.48
   Cytidine + dUTP => CMP + dUDP + H+  (cytosol)
   Genes: ECP02999179_RS14695
   MetaNetX MNXR73904

12. cytidine kinase (dATP:Cytidine), EC 2.7.1.48
   Cytidine + dATP => CMP + dADP + H+  (cytosol)
   Genes: ECP02999179_RS14695
   MetaNetX MNXR59265

13. cytidine kinase (dGTP:Cytidine), EC 2.7.1.48
   Cytidine + dGTP => CMP + dGDP + H+  (cytosol)
   Genes: ECP02999179_RS14695
   MetaNetX MNXR73843

14. cytidine kinase (dTTP:Cytidine), EC 2.7.1.48
   Cytidine + dTTP => CMP + dTDP + H+  (cytosol)
   Genes: ECP02999179_RS14695
   MetaNetX MNXR73844

15. uridine kinase (GTP:Uridine), EC 2.7.1.48
   GTP + Uridine => GDP + H+ + UMP  (cytosol)
   Genes: ECP02999179_RS14695
   KEGG R00968; MetaNetX MNXR105163

16. uridine kinase (ITP:Uridine), EC 2.7.1.48
   ITP(3-) + Uridine => H+ + IDP(3-) + UMP  (cytosol)
   Genes: ECP02999179_RS14695
   KEGG R00970; MetaNetX MNXR105164

17. uridine kinase (UTP:Uridine), EC 2.7.1.48
   Uridine + UTP => H+ + UDP + UMP  (cytosol)
   Genes: ECP02999179_RS14695
   MetaNetX MNXR73712

18. uridine kinase (dCTP:Uridine), EC 2.7.1.48
   dCTP + Uridine => dCDP + H+ + UMP  (cytosol)
   Genes: ECP02999179_RS14695
   MetaNetX MNXR73895

19. uridine kinase (dUTP:Uridine), EC 2.7.1.48
   dUTP + Uridine => dUDP + H+ + UMP  (cytosol)
   Genes: ECP02999179_RS14695
   MetaNetX MNXR73896

20. uridine kinase (dATP:Uridine), EC 2.7.1.48
   dATP + Uridine => dADP + H+ + UMP  (cytosol)
   Genes: ECP02999179_RS14695
   MetaNetX MNXR59266

21. uridine kinase (dGTP:Uridine), EC 2.7.1.48
   dGTP + Uridine => dGDP + H+ + UMP  (cytosol)
   Genes: ECP02999179_RS14695
   MetaNetX MNXR73814

22. uridine kinase (dTTP:Uridine), EC 2.7.1.48
   dTTP + Uridine => dTDP + H+ + UMP  (cytosol)
   Genes: ECP02999179_RS14695
   MetaNetX MNXR73845

23. yUMP synthetase, EC 4.2.1.70
   alpha-D-Ribose 5-phosphate + uracil <=> H2O + Pseudouridine 5-phosphate  (cytosol)
   Genes: (ECP02999179_RS24415 and ECP02999179_RS15930) or (ECP02999179_RS09775 and ECP02999179_RS09520 and ECP02999179_RS02810 and ECP02999179_RS15295 and ECP02999179_RS10350 and ECP02999179_RS17285)
   MetaNetX MNXR70083